One subsystem of EMBL GEMs Robinsoniella peoriensis WT, a genome-scale metabolic model of Robinsoniella peoriensis WT: 4 reactions and 7 genes.
The model file names no subsystems; reactions are grouped by the subsystem or pathway that their identifiers have in BiGG, VMH, KEGG or MetaCyc, so a group may be only a fragment of its pathway.

- H2O + Cellobiose -> 2 D-Glucose in the cytosol. Beta-glucosidase (EC 3.2.1.74), encoded by WP_044293195.1 or WP_044295189.1.
- ATP + H2O + Cellobiose -> ADP + D-Glucose 6-phosphate + D-Glucose + H+ in the cytosol. Beta-glucoside kinase, encoded by WP_052377617.1.
- H2O + Maltose -> 2 D-Glucose in the cytosol. Alpha glucosidase (EC 3.2.1.20), encoded by WP_044292938.1 or WP_044293813.1 or WP_044294141.1.
- Maltose + Phosphate -> D-Glucose + Beta D Glucose 1 phosphate in the cytosol. Maltose phosphorylase (EC 2.4.1.8), encoded by WP_044297816.1.

Genes: WP_044293195.1, WP_044295189.1, WP_052377617.1, WP_044292938.1, WP_044293813.1, WP_044294141.1, WP_044297816.1

Subsystem: Starch and sucrose metabolism